Cardiolipin Biosynthesis CL(13:0/13:0/16:0/i-22:0) (SMP0303132)

Organism: Mus musculus
Category: Metabolite Pathway / Metabolic

Reactions among these elements:
1. Dihydroxyacetone phosphate + NADH => Glycerol 3-phosphate + NAD; catalysed by Glycerol-3-phosphate dehydrogenase [NAD(+)], cytoplasmic (Gpd1)

Proteins:
Glycerol-3-phosphate dehydrogenase [NAD(+)], cytoplasmic (Gpd1, P13707); Glycerol-3-phosphate dehydrogenase [NAD(+)], cytoplasmic (Gpd1, Q5DTS5); 1-Acyl-sn-glycerol-3-phosphate acyltransferase epsilon (Agpat5, Q9D1E8); 1-acyl-sn-glycerol-3-phosphate acyltransferase epsilon (Agpat5, Q8CGN6); Phosphatidate cytidylyltransferase 2 (Cds2, Q99L43); Phosphatidate cytidylyltransferase 2 (Cds2, Q6NSU1); CDP-diacylglycerol--glycerol-3-phosphate 3-phosphatidyltransferase, mitochondrial (Pgs1, Q8BHF7); CDP-diacylglycerol--glycerol-3-phosphate 3-phosphatidyltransferase, mitochondrial (Pgs1, Q8R4R7); Phosphatidylglycerophosphatase and protein-tyrosine phosphatase 1 (Ptpmt1, Q66GT5); Phosphatidylglycerophosphatase and protein-tyrosine phosphatase 1 (Ptpmt1, Q9D622); Glycerol-3-phosphate acyltransferase; Cardiolipin synthase

Genes in the diagram:
Gpam, Crls1

Metabolites:
Coenzyme A; Cytidine monophosphate; Cytidine triphosphate; Dihydroxyacetone phosphate; Glycerol 3-phosphate; Hydrogen Ion; NAD; NADH; PG(16:0/16:0); Phosphate; Pyrophosphate; Tridecanoyl-CoA; Water

Summary:
Cardiolipin (CL) is an important component of the inner mitochondrial membrane where it constitutes about 20% of the total lipid composition. It is essential for the optimal function of numerous enzymes that are involved in mitochondrial energy metabolism (Wikipedia). Cardiolipin biosynthesis occurs mainly in the mitochondria, but there also exists an alternative synthesis route for CDP-diacylglycerol that takes place in the endoplasmic reticulum. This second route may supplement this pathway. All membrane-localized enzymes are coloured dark green in the image. First, dihydroxyacetone phosphate (or glycerone phosphate) from glycolysis is used by the cytosolic enzyme glycerol-3-phosphate dehydrogenase [NAD(+)] to synthesize sn-glycerol 3-phosphate. Second, the mitochondrial outer membrane enzyme glycerol-3-phosphate acyltransferase esterifies an acyl-group to the sn-1 position of sn-glycerol 3-phosphate to form 1-acyl-sn-glycerol 3-phosphate (lysophosphatidic acid or LPA). Third, the enzyme 1-acyl-sn-glycerol-3-phosphate acyltransferase converts LPA into phosphatidic acid (PA or 1,2-diacyl-sn-glycerol 3-phosphate) by esterifying an acyl-group to the sn-2 position of the glycerol backbone. PA is then transferred to the inner mitochondrial membrane to continue cardiolipin synthesis. Fourth, magnesium-dependent phosphatidate cytidylyltransferase catalyzes the conversion of PA into CDP-diacylglycerol. Fifth, CDP-diacylglycerol--glycerol-3-phosphate 3-phosphatidyltransferase synthesizes phosphatidylglycerophosphate (PGP). Sixth, phosphatidylglycerophosphatase and protein-tyrosine phosphatase dephosphorylates PGP to form phosphatidylglycerol (PG). Last, cardiolipin synthase catalyzes the synthesis of cardiolipin by transferring a phosphatidyl group from a second CDP-diacylglycerol to PG. It requires a divalent metal cation cofactor.

References:
PMID 3027100, PMID 3755721, PMID 3015943, PMID 1721057, PMID 16682971, PMID 16141072